Nicotinate and nicotinamide metabolism in an organism or community that the file does not name
Subsystem of album_for_community (mishakula-group/Dechloromonas_agitata_GSM), a genome-scale metabolic model of an organism or community that the file does not name. It holds 14 reactions and 12 genes.
The model file names no subsystems; reactions are grouped by the subsystem or pathway that their identifiers have in BiGG, VMH, KEGG or MetaCyc, so a group may be only a fragment of its pathway.

1. L-aspartate oxidase, EC 1.4.3.16
   L-Aspartate-c + O2-e => H-e + H2O2-c + Iminoaspartate-c  (cytosol)
   Genes: Malb_3817

2. quinolinate synthase, EC 2.5.1.72
   Glycerone-phosphate-c + Iminoaspartate-c => Phosphate-e + 2 H2O-e + Quinolinate-c  (cytosol)
   Genes: Malb_3338

3. Nicotinate D-ribonucleotide phosphohydrolase, EC 3.1.3.5
   H2O-e + Nicotinate-ribonucleotide-c => Phosphate-e + Nicotinate-D-ribonucleoside-c  (cytosol)
   Genes: Malb_1176

4. Deamido-NAD+:L-glutamine amido-ligase (AMP-forming), EC 6.3.5.1
   ATP-c + H2O-e + L-Glutamine-c + Deamido-NAD-c => PPi-e + 2 H-e + AMP-c + L-Glutamate-c + NAD-c  (cytosol)
   Genes: Malb_2781

5. Nicotinate-nucleotide:pyrophosphate phosphoribosyltransferase, EC 2.4.2.19
   H-e + PRPP-c + Quinolinate-c => PPi-e + CO2-e + Nicotinate-ribonucleotide-c  (cytosol)
   Genes: Malb_1090

6. ATP:nicotinamide-nucleotide adenylyltransferase, EC 2.7.7.1, 2.7.7.18
   ATP-c + Nicotinate-ribonucleotide-c => PPi-e + Deamido-NAD-c  (cytosol)
   Genes: Malb_1046 or Malb_1046

7. Deamino-NAD+:ammonia ligase (AMP-forming), EC 6.3.1.5, 6.3.5.1
   ATP-c + NH3-e + Deamido-NAD-c => PPi-e + 2 H-e + AMP-c + NAD-c  (cytosol)
   Genes: Malb_2781

8. NADPH:NAD+ oxidoreductase (B-specific), EC 1.6.1.1, 1.6.1.2, 1.6.1.3
   NAD-c + NADPH-c <=> NADH-c + NADP-c  (cytosol)
   Genes: Malb_1523 or Malb_1684

9. ATP:NAD+ 2'-phosphotransferase, EC 2.7.1.23
   ATP-c + NAD-c => H-e + ADP-c + NADP-c  (cytosol)
   Genes: Malb_1749

10. Nicotinate D-ribonucleotide:pyrophosphate phosphoribosyltransferase, EC 2.4.2.11
   PPi-e + Nicotinate-ribonucleotide-c <=> PRPP-c + Niacin-c  (cytosol)
   Genes: Malb_1808

11. Nicotinamide ribonucleotide phosphohydrolase, EC 3.1.3.5
   H2O-e + Nicotinamide-ribonucleotide-c => Phosphate-e + N-Ribosylnicotinamide-c  (cytosol)
   Genes: Malb_1176

12. ATP:N-ribosylnicotinamide 5'-phosphotransferase, EC 2.7.1.22
   ATP-c + N-Ribosylnicotinamide-c => H-e + ADP-c + Nicotinamide-ribonucleotide-c  (cytosol)
   Genes: Malb_2400

13. ATP:nicotinamide-nucleotide adenylyltransferase, EC 2.7.7.1, 2.7.7.18
   ATP-c + Nicotinamide-ribonucleotide-c => PPi-e + NAD-c  (cytosol)
   Genes: Malb_1046

14. Nicotinamide amidohydrolase, EC 3.5.1.19, 3.5.1.4
   H2O-e + Nicotinamide-c => NH3-e + Niacin-c  (cytosol)
   Genes: Malb_1289